One subsystem of The Consensus Genome-Scale Metabolic Model of Yeast (hongzhonglu/digital_cell_course), a genome-scale metabolic model of Saccharomyces cerevisiae S288C: 13 reactions and 23 genes.

1. fumarase, cytoplasmic, EC 4.2.1.2
   fumarate + H2O <=> (S)-malate  (cytoplasm)
   Genes: FUM1 [YPL262W]
   Evidence: PMID 11585823, 20231875
   KEGG R01082; MetaNetX MNXR99705

2. malate dehydrogenase, cytoplasmic, EC 1.1.1.37
   (S)-malate + NAD <=> H+ + NADH + oxaloacetate  (cytoplasm)
   Genes: MDH2 [YOL126C]
   Evidence: PMID 11914276
   KEGG R00342; MetaNetX MNXR101439

3. isocitrate dehydrogenase (NAD+), EC 1.1.1.41
   isocitrate + NAD => 2-oxoglutarate + CO2 + NADH  (mitochondrion)
   Genes: IDH1 [YNL037C] and IDH2 [YOR136W]
   Evidence: PMID 1644826
   KEGG R00709; MetaNetX MNXR100782

4. oxoglutarate dehydrogenase (lipoamide), EC 1.2.4.2, 1.8.1.4, 2.3.1.61
   2-oxoglutarate + H+ + lipoamide => CO2 + S(8)-succinyldihydrolipoamide  (mitochondrion)
   Genes: (KGD2 [YDR148C] and LPD1 [YFL018C] and KGD1 [YIL125W] and KGD4 [YFR049W]) or (KGD2 [YDR148C] and LPD1 [YFL018C] and KGD1 [YIL125W])
   Evidence: PMID 10224250
   KEGG R01700; MetaNetX MNXR95657

5. oxoglutarate dehydrogenase (dihydrolipoamide S-succinyltransferase), EC 1.2.4.2, 1.8.1.4, 2.3.1.61
   CoA + S(8)-succinyldihydrolipoamide => dihydrolipoamide + succinyl-CoA  (mitochondrion)
   Genes: (KGD2 [YDR148C] and LPD1 [YFL018C] and KGD1 [YIL125W] and KGD4 [YFR049W]) or (KGD2 [YDR148C] and LPD1 [YFL018C] and KGD1 [YIL125W])
   Evidence: PMID 2178788
   KEGG R02570; MetaNetX MNXR95656

6. succinate-CoA ligase (ADP-forming), EC 6.2.1.5
   ADP + phosphate + succinyl-CoA => ATP + CoA + succinate  (mitochondrion)
   Genes: LSC2 [YGR244C] and LSC1 [YOR142W]
   Evidence: PMID 9874242
   KEGG R00405; MetaNetX MNXR104635

7. fumarate reductase, EC 1.3.1.6
   FADH2 + fumarate <=> FAD + H+ + succinate  (mitochondrion)
   Genes: FRD1 [YEL047C]
   Evidence: PMID 22672422, 8946166, 9587404
   KEGG R00408; MetaNetX MNXR99636
   Note: model.S(606,350) curated (PR #222)

8. succinate dehydrogenase (ubiquinone-6), EC 1.3.5.1
   succinate + ubiquinone-6 <=> fumarate + ubiquinol-6  (mitochondrion)
   Genes: (SDH4 [YDR178W] and SDH9 [YJL045W] and SDH3 [YKL141W] and SDH2 [YLL041C]) or (SDH4 [YDR178W] and SDH3 [YKL141W] and SDH1 [YKL148C] and SDH2 [YLL041C]) or (SHH4 [YLR164W] and SDH9 [YJL045W] and SDH3 [YKL141W] and SDH2 [YLL041C])
   Evidence: PMID 9929002
   MetaNetX MNXR104627

9. malate dehydrogenase, EC 1.1.1.37
   (S)-malate + NAD <=> H+ + NADH + oxaloacetate  (mitochondrion)
   Genes: MDH1 [YKL085W]
   Evidence: PMID 9175438
   KEGG R00342; MetaNetX MNXR101439

10. citrate synthase, EC 2.3.3.1
   acetyl-CoA + H2O + oxaloacetate => citrate + CoA + H+  (mitochondrion)
   Genes: CIT1 [YNR001C] or CIT3 [YPR001W]
   Evidence: PMID 9140965
   KEGG R00351; MetaNetX MNXR96920

11. malate dehydrogenase, peroxisomal, EC 1.1.1.37
   (S)-malate + NAD <=> H+ + NADH + oxaloacetate  (peroxisome)
   Genes: MDH3 [YDL078C]
   Evidence: PMID 9175438
   KEGG R00342; MetaNetX MNXR101439

12. citrate synthase, peroxisomal, EC 2.3.3.16
   acetyl-CoA + H2O + oxaloacetate => citrate + CoA + H+  (peroxisome)
   Genes: CIT2 [YCR005C]
   Evidence: PMID 10587442
   KEGG R00351; MetaNetX MNXR96920

13. isocitrate dehydrogenase, EC 1.1.1.42
   isocitrate + NADP(+) => 2-oxoglutarate + CO2 + NADPH  (mitochondrion)
   Genes: IDP1 [YDL066W]
   Evidence: PMID 1989987, 8099357
   KEGG R00267; MetaNetX MNXR100781

Subsystem: Citrate cycle (TCA cycle)